Arginine and proline metabolism - Gordonia sp. X0973
KEGG pathway goo00330
Organism: Gordonia sp. X0973 (Prokaryotes > Bacteria > Actinomycetota > Gordonia)
Genes are placed on KEGG's reference pathway by orthology. The organism may not use every step.
Only part of this genome's gene assignments is listed here.
Class: Metabolism > Amino acid metabolism

Reactions:
  N4-Acetylaminobutanal => 4-Acetamidobutanoate. N4-Acetylaminobutanal + NAD+ + H2O <=> 4-Acetamidobutanoate + NADH + H+ (R05050, EC 1.2.1.3). Catalysed by aldehyde dehydrogenase (NAD+): HUN08_14590.
  L-Glutamate => L-Glutamyl 5-phosphate. ATP + L-Glutamate <=> ADP + L-Glutamyl 5-phosphate (R00239, EC 2.7.2.11). Catalysed by glutamate 5-kinase: HUN08_07240.
  4-Aminobutyraldehyde => 4-Aminobutanoate. 4-Aminobutyraldehyde + NADP+ + H2O <=> 4-Aminobutanoate + NADPH + H+ (R01986, EC 1.2.1.3). Catalysed by aldehyde dehydrogenase (NAD+): HUN08_14590.
  4-Aminobutyraldehyde => 4-Aminobutanoate. 4-Aminobutyraldehyde + NAD+ + H2O <=> 4-Aminobutanoate + NADH + H+ (R02549, EC 1.2.1.3). Catalysed by aldehyde dehydrogenase (NAD+): HUN08_14590.
  Peptide => L-Proline. Peptide + H2O <=> L-Proline + Peptide (R00135, EC 3.4.11.5). Catalysed by proline iminopeptidase: pip (HUN08_10905).

Modules complete in this genome:
  Proline biosynthesis, glutamate => proline (M00015)
